Metabolic pathways - Klebsiella variicola DSM 15968 (part 11 of 11)
KEGG pathway kvq01100
Organism: Klebsiella variicola DSM 15968 (Prokaryotes > Bacteria > Enterobacteria > Klebsiella)
Derived from the reference map by orthology, which does not show that the pathway is active here.

## Further reactions
* UDPMurNAc(oyl-L-Ala-D-gamma-Glu-L-Lys-D-Ala-D-Ala) <=> MurAc(oyl-L-Ala-D-gamma-Glu-L-Lys-D-Ala-D-Ala)-diphospho-undecaprenol. UDPMurNAc(oyl-L-Ala-D-gamma-Glu-L-Lys-D-Ala-D-Ala) + di-trans,poly-cis-Undecaprenyl phosphate <=> UMP + MurAc(oyl-L-Ala-D-gamma-Glu-L-Lys-D-Ala-D-Ala)-diphospho-undecaprenol (R05629, EC 2.7.8.13). Catalysed by phospho-N-acetylmuramoyl-pentapeptide-transferase: SP68_18920.
* MurAc(oyl-L-Ala-D-gamma-Glu-L-Lys-D-Ala-D-Ala)-diphospho-undecaprenol <=> Undecaprenyl-diphospho-N-acetylmuramoyl-(N-acetylglucosamine)-L-alanyl-gamma-D-glutamyl-L-lysyl-D-alanyl-D-alanine. MurAc(oyl-L-Ala-D-gamma-Glu-L-Lys-D-Ala-D-Ala)-diphospho-undecaprenol + UDP-N-acetyl-alpha-D-glucosamine <=> Undecaprenyl-diphospho-N-acetylmuramoyl-(N-acetylglucosamine)-L-alanyl-gamma-D-glutamyl-L-lysyl-D-alanyl-D-alanine + UDP (R05662, EC 2.4.1.227). Catalysed by UDP-N-acetylglucosamine--N-acetylmuramyl-(pentapeptide) pyrophosphoryl-undecaprenol N-acetylglucosamine transferase: SP68_18935.
* XTP <=> Xanthosine 5'-phosphate. XTP + H2O <=> Xanthosine 5'-phosphate + Diphosphate (R02720, EC 3.6.1.66). Catalysed by XTP/dITP diphosphohydrolase: SP68_11030.
* L-Sorbose <=> Sorbose 1-phosphate. Protein N(pi)-phospho-L-histidine + L-Sorbose <=> Protein histidine + Sorbose 1-phosphate (R04076, EC 2.7.1.206). Catalysed by sorbose PTS system EIIA component: SP68_16150; sorbose PTS system EIIB component: SP68_16145; sorbose PTS system EIIC component: SP68_16140; sorbose PTS system EIID component: SP68_16135.
* Pantetheine <=> Pantetheine 4'-phosphate. ATP + Pantetheine <=> ADP + Pantetheine 4'-phosphate (R02971, EC 2.7.1.33). Catalysed by type I pantothenate kinase: SP68_15885.
* 3-Mercaptolactate <=> Mercaptopyruvate. 3-Mercaptolactate + NAD+ <=> Mercaptopyruvate + NADH + H+ (R03104, EC 1.1.1.27). Catalysed by L-lactate dehydrogenase: SP68_01650.
* UDP-N-acetylmuramoyl-L-alanine <=> UDP-N-acetylmuramate. ATP + UDP-N-acetylmuramate + L-Alanine <=> ADP + Orthophosphate + UDP-N-acetylmuramoyl-L-alanine (R03193, EC 6.3.2.8). Catalysed by UDP-N-acetylmuramate--alanine ligase: SP68_18940.
* O-Acetyl-L-homoserine <=> L-Cystathionine. O-Acetyl-L-homoserine + L-Cysteine <=> L-Cystathionine + Acetate (R03217, EC 2.5.1.48). Catalysed by cystathionine gamma-synthase: SP68_15305.
* 4-Trimethylammoniobutanal <=> 4-Trimethylammoniobutanoate. 4-Trimethylammoniobutanal + NAD+ + H2O <=> 4-Trimethylammoniobutanoate + NADH + H+ (R03283, EC 1.2.1.3). Catalysed by aldehyde dehydrogenase (NAD+): SP68_08255.
* 3-Hydroxyphenylacetate <=> 3,4-Dihydroxyphenylacetate. 3-Hydroxyphenylacetate + Oxygen + NADH + H+ <=> 3,4-Dihydroxyphenylacetate + NAD+ + H2O (R03299, EC 1.14.14.9). Catalysed by 4-hydroxyphenylacetate 3-monooxygenase: SP68_18040; flavin reductase (NADH): SP68_18035.
* 2-Carboxy-2,5-dihydro-5-oxofuran-2-acetate <=> 3-Carboxy-cis,cis-muconate (R03307, EC 5.5.1.2). Catalysed by 3-carboxy-cis,cis-muconate cycloisomerase: SP68_01120.
* 3-Carboxy-cis,cis-muconate <=> 3,4-Dihydroxybenzoate. 3,4-Dihydroxybenzoate + Oxygen <=> 3-Carboxy-cis,cis-muconate (R01631, EC 1.13.11.3). Catalysed by protocatechuate 3,4-dioxygenase, alpha subunit: SP68_03270; protocatechuate 3,4-dioxygenase, beta subunit: SP68_03265.
* (R)-3-(4-Hydroxyphenyl)lactate <=> 3-(4-Hydroxyphenyl)pyruvate. (R)-3-(4-Hydroxyphenyl)lactate + NAD+ <=> 3-(4-Hydroxyphenyl)pyruvate + NADH + H+ (R03337, EC 1.1.1.237). Catalysed by hydroxycarboxylate dehydrogenase B: SP68_04050.
* (R)-3-(4-Hydroxyphenyl)lactate <=> 3-(4-Hydroxyphenyl)pyruvate. (R)-3-(4-Hydroxyphenyl)lactate + NADP+ <=> 3-(4-Hydroxyphenyl)pyruvate + NADPH + H+ (R03339, EC 1.1.1.237). Catalysed by hydroxycarboxylate dehydrogenase B: SP68_04050.
* 3-(2,3-Dihydroxyphenyl)propanoate <=> 2-Hydroxy-6-oxonona-2,4-diene-1,9-dioate. 3-(2,3-Dihydroxyphenyl)propanoate + Oxygen <=> 2-Hydroxy-6-oxonona-2,4-diene-1,9-dioate (R04376, EC 1.13.11.16). Catalysed by 2,3-dihydroxyphenylpropionate 1,2-dioxygenase: mhpB.
* 2-Carboxy-2,5-dihydro-5-oxofuran-2-acetate <=> 2-Oxo-2,3-dihydrofuran-5-acetate. 2-Carboxy-2,5-dihydro-5-oxofuran-2-acetate <=> 2-Oxo-2,3-dihydrofuran-5-acetate + CO2 (R03470, EC 4.1.1.44). Catalysed by 4-carboxymuconolactone decarboxylase: SP68_01130, SP68_01380, SP68_01705, SP68_10730, SP68_15315, SP68_24920.
* 2',3'-Cyclic AMP <=> 3'-AMP. 2',3'-Cyclic AMP + H2O <=> 3'-AMP (R03537, EC 3.1.4.16). Catalysed by 2',3'-cyclic-nucleotide 2'-phosphodiesterase / 3'-nucleotidase: SP68_17135.
* 3'-AMP <=> Adenosine. 3'-AMP + H2O <=> Adenosine + Orthophosphate (R01562, EC 3.1.3.6). Catalysed by 2',3'-cyclic-nucleotide 2'-phosphodiesterase / 3'-nucleotidase: SP68_17135; 5'/3'-nucleotidase: SP68_09715.
* 2',3'-Cyclic UMP <=> 3'-UMP. 2',3'-Cyclic UMP + H2O <=> 3'-UMP (R03538, EC 3.1.4.16). Catalysed by 2',3'-cyclic-nucleotide 2'-phosphodiesterase / 3'-nucleotidase: SP68_17135.
* 3'-UMP <=> Uridine. 3'-UMP + H2O <=> Uridine + Orthophosphate (R01877, EC 3.1.3.6). Catalysed by 2',3'-cyclic-nucleotide 2'-phosphodiesterase / 3'-nucleotidase: SP68_17135; 5'/3'-nucleotidase: SP68_09715.
* Carbamate <=> Carbamoyl phosphate. ATP + Carbamate <=> ADP + Carbamoyl phosphate (R01395, EC 6.3.5.5). Catalysed by carbamoyl-phosphate synthase large subunit: SP68_18640; carbamoyl-phosphate synthase small subunit: SP68_18635.
* D-Allose 6-phosphate <=> D-Allulose 6-phosphate (R09030, EC 5.3.1.6). Catalysed by ribose 5-phosphate isomerase B: SP68_24165.
* L-Selenocysteine <=> L-Alanine + Hydrogen selenide. L-Selenocysteine + Reduced acceptor <=> Hydrogen selenide + L-Alanine + Acceptor (R03599, EC 4.4.1.16). Catalysed by cysteine desulfurase / selenocysteine lyase: SP68_04315, SP68_06045.
* Hydrogen selenide <=> Selenophosphoric acid. ATP + Hydrogen selenide + H2O <=> AMP + Selenophosphoric acid + Orthophosphate (R03595, EC 2.7.9.3). Catalysed by selenide, water dikinase: SP68_25055.
* Selenophosphoric acid <=> L-Selenocysteinyl-tRNA(Sec). L-Seryl-tRNA(Sec) + Selenophosphoric acid <=> L-Selenocysteinyl-tRNA(Sec) + Orthophosphate (R08219, EC 2.9.1.1). Catalysed by L-seryl-tRNA(Ser) seleniumtransferase: SP68_13855, SP68_17315.
* Linoleate <=> Phosphatidylcholine. Phosphatidylcholine + H2O <=> 1-Acyl-sn-glycero-3-phosphocholine + Linoleate (R07064, EC 3.1.1.4). Catalysed by phospholipase A1/A2: SP68_15705.
* Glutaminyl-tRNA <=> L-Glutamine. ATP + L-Glutamine + tRNA(Gln) <=> AMP + Diphosphate + Glutaminyl-tRNA (R03652, EC 6.1.1.18). Catalysed by glutaminyl-tRNA synthetase: SP68_22060.
* Aminoacetone <=> Methylglyoxal. Aminoacetone + H2O + Oxygen <=> Methylglyoxal + Ammonia + Hydrogen peroxide (R02529, EC 1.4.3.21). Catalysed by primary-amine oxidase: tynA.
* Phylloquinone <=> Phylloquinol. Phylloquinone + NADH + H+ <=> Phylloquinol + NAD+ (R03816, EC 1.6.5.2). Catalysed by NAD(P)H dehydrogenase (quinone): SP68_17865; NAD(P)H dehydrogenase (quinone): SP68_23690; NAD(P)H dehydrogenase (quinone): SP68_17125.
* Glutaminyl-tRNA <=> L-Glutamyl-tRNA(Gln). Glutaminyl-tRNA + L-Glutamate + Orthophosphate + ADP <=> L-Glutamyl-tRNA(Gln) + L-Glutamine + ATP + H2O (R03905, EC 6.3.5.7). Catalysed by aspartyl-tRNA(Asn)/glutamyl-tRNA(Gln) amidotransferase subunit A: SP68_06015.
* 2',3'-Cyclic CMP <=> 3'-CMP. 2',3'-Cyclic CMP + H2O <=> 3'-CMP (R03929, EC 3.1.4.16). Catalysed by 2',3'-cyclic-nucleotide 2'-phosphodiesterase / 3'-nucleotidase: SP68_17135.
* 3'-CMP <=> Cytidine. 3'-CMP + H2O <=> Cytidine + Orthophosphate (R02370, EC 3.1.3.6). Catalysed by 2',3'-cyclic-nucleotide 2'-phosphodiesterase / 3'-nucleotidase: SP68_17135; 5'/3'-nucleotidase: SP68_09715.
* 3-Hydroxyisovaleryl-CoA <=> 3-Methylcrotonyl-CoA. 3-Hydroxyisovaleryl-CoA <=> 3-Methylcrotonyl-CoA + H2O (R04137, EC 4.2.1.17). Catalysed by enoyl-CoA hydratase: SP68_00735; 3-hydroxyacyl-CoA dehydrogenase / enoyl-CoA hydratase / 3-hydroxybutyryl-CoA epimerase: SP68_07690; 3-hydroxyacyl-CoA dehydrogenase / enoyl-CoA hydratase / 3-hydroxybutyryl-CoA epimerase / enoyl-CoA isomerase: SP68_15825.
* alpha-D-Galactosyl-(1->4)-beta-D-galactosyl-(1->4)-beta-D-glucosyl-(1<->1)-ceramide <=> Lactosylceramide. alpha-D-Galactosyl-(1->4)-beta-D-galactosyl-(1->4)-beta-D-glucosyl-(1<->1)-ceramide + H2O <=> D-Galactose + Lactosylceramide (R03618, EC 3.2.1.22). Catalysed by alpha-galactosidase: SP68_16650; alpha-galactosidase: SP68_15155.
* (2S,3S)-3-Hydroxy-2-methylbutanoyl-CoA <=> 2-Methylacetoacetyl-CoA. (2S,3S)-3-Hydroxy-2-methylbutanoyl-CoA + NAD+ <=> 2-Methylacetoacetyl-CoA + NADH + H+ (R04203, EC 1.1.1.35). Catalysed by 3-hydroxyacyl-CoA dehydrogenase / enoyl-CoA hydratase / 3-hydroxybutyryl-CoA epimerase: SP68_07690; 3-hydroxyacyl-CoA dehydrogenase / enoyl-CoA hydratase / 3-hydroxybutyryl-CoA epimerase / enoyl-CoA isomerase: SP68_15825.
* (2S,3S)-3-Hydroxy-2-methylbutanoyl-CoA <=> 2-Methylbut-2-enoyl-CoA. (2S,3S)-3-Hydroxy-2-methylbutanoyl-CoA <=> 2-Methylbut-2-enoyl-CoA + H2O (R04204, EC 4.2.1.17). Catalysed by enoyl-CoA hydratase: SP68_00735; 3-hydroxyacyl-CoA dehydrogenase / enoyl-CoA hydratase / 3-hydroxybutyryl-CoA epimerase: SP68_07690; 3-hydroxyacyl-CoA dehydrogenase / enoyl-CoA hydratase / 3-hydroxybutyryl-CoA epimerase / enoyl-CoA isomerase: SP68_15825.
* (1E)-4-Oxobut-1-ene-1,2,4-tricarboxylate <=> (1E,3E)-4-Hydroxybuta-1,3-diene-1,2,4-tricarboxylate (R07839, EC 5.3.2.8). Catalysed by 4-oxalomesaconate tautomerase: SP68_14465.
* 4-Hydroxyphenylethanol <=> 4-Hydroxyphenylacetaldehyde. 4-Hydroxyphenylethanol + NAD+ <=> 4-Hydroxyphenylacetaldehyde + NADH + H+ (R04304, EC 1.1.1.90). Catalysed by aryl-alcohol dehydrogenase: SP68_03250.
* 4-Carboxy-4-hydroxy-2-oxoadipate <=> (1E)-4-Oxobut-1-ene-1,2,4-tricarboxylate. 4-Carboxy-4-hydroxy-2-oxoadipate <=> (1E)-4-Oxobut-1-ene-1,2,4-tricarboxylate + H2O (R04478, EC 4.2.1.83). Catalysed by 4-oxalomesaconate hydratase: SP68_14475.
* 3-(3-Hydroxyphenyl)propanoic acid <=> 3-(2,3-Dihydroxyphenyl)propanoate. 3-(3-Hydroxyphenyl)propanoic acid + Oxygen + NADH + H+ <=> 3-(2,3-Dihydroxyphenyl)propanoate + H2O + NAD+ (R06786, EC 1.14.13.127). Catalysed by 3-(3-hydroxy-phenyl)propionate hydroxylase: mhpA.
* 5-Hydroxyindoleacetaldehyde <=> 5-Hydroxyindoleacetate. 5-Hydroxyindoleacetaldehyde + NAD+ + H2O <=> 5-Hydroxyindoleacetate + H+ + NADH (R04903, EC 1.2.1.3). Catalysed by aldehyde dehydrogenase (NAD+): SP68_08255.
* Se-Methyl-L-selenocysteine <=> Methaneselenol. Se-Methyl-L-selenocysteine + H2O <=> Pyruvate + Ammonia + Methaneselenol (R09366, EC 4.4.1.1). Catalysed by cystathionine gamma-lyase: SP68_11130.
* L-Selenocysteine <=> L-Selenocystathionine. O-Phosphorylhomoserine + L-Selenocysteine <=> L-Selenocystathionine + Orthophosphate (R04944, EC 2.5.1.48). Catalysed by cystathionine gamma-synthase: SP68_15305.
* L-Selenocystathionine <=> Selenohomocysteine. L-Selenocystathionine + H2O <=> Selenohomocysteine + Ammonia + Pyruvate (R04941, EC 4.4.1.13). Catalysed by cysteine-S-conjugate beta-lyase: SP68_11200; cysteine-S-conjugate beta-lyase: SP68_00960.
* Selenohomocysteine <=> L-Selenomethionine. Selenohomocysteine + 5-Methyltetrahydropteroyltri-L-glutamate <=> L-Selenomethionine + Tetrahydropteroyltri-L-glutamate (R09365, EC 2.1.1.13, 2.1.1.14). Catalysed by 5-methyltetrahydrofolate--homocysteine methyltransferase: SP68_16115; 5-methyltetrahydropteroyltriglutamate--homocysteine methyltransferase: SP68_04395, SP68_15750.
* L-Selenomethionine <=> Methaneselenol. L-Selenomethionine + H2O <=> Methaneselenol + Ammonia + 2-Oxobutanoate (R04770, EC 4.4.1.1). Catalysed by cystathionine gamma-lyase: SP68_11130.
* L-Selenomethionine <=> Selenomethionyl-tRNA(Met). ATP + L-Selenomethionine + tRNA(Met) <=> AMP + Diphosphate + Selenomethionyl-tRNA(Met) (R04773, EC 6.1.1.10). Catalysed by methionyl-tRNA synthetase: metG (SP68_06750).
* L-Selenocysteine <=> L-Selenocystathionine. O-Succinyl-L-homoserine + L-Selenocysteine <=> L-Selenocystathionine + Succinate (R04946, EC 2.5.1.48). Catalysed by cystathionine gamma-synthase: SP68_15305.
* 2',3'-Cyclic GMP <=> Guanosine 3'-phosphate. 2',3'-Cyclic GMP + H2O <=> Guanosine 3'-phosphate (R05135, EC 3.1.4.16). Catalysed by 2',3'-cyclic-nucleotide 2'-phosphodiesterase / 3'-nucleotidase: SP68_17135.
* Guanosine 3'-phosphate <=> Guanosine. Guanosine 3'-phosphate + H2O <=> Guanosine + Orthophosphate (R02148, EC 3.1.3.6). Catalysed by 2',3'-cyclic-nucleotide 2'-phosphodiesterase / 3'-nucleotidase: SP68_17135; 5'/3'-nucleotidase: SP68_09715.
* trans-3-Chloroacrylic acid <=> trans-3-Chloroallyl aldehyde. trans-3-Chloroallyl aldehyde + H2O <=> trans-3-Chloroacrylic acid + 2 H+ (R05237, EC 1.2.1.3). Catalysed by aldehyde dehydrogenase (NAD+): SP68_08255.
* trans-3-Chloroallyl aldehyde <=> trans-3-Chloro-2-propene-1-ol. trans-3-Chloro-2-propene-1-ol + NAD+ <=> trans-3-Chloroallyl aldehyde + NADH + H+ (R05233, EC 1.1.1.1). Catalysed by S-(hydroxymethyl)glutathione dehydrogenase / alcohol dehydrogenase: SP68_03285; acetaldehyde dehydrogenase / alcohol dehydrogenase: SP68_04630; alcohol dehydrogenase, propanol-preferring: SP68_02810; alcohol dehydrogenase: SP68_15170.
* cis-3-Chloroacrylic acid <=> cis-3-Chloroallyl aldehyde. cis-3-Chloroallyl aldehyde + H2O <=> cis-3-Chloroacrylic acid + 2 H+ (R05238, EC 1.2.1.3). Catalysed by aldehyde dehydrogenase (NAD+): SP68_08255.
* cis-3-Chloroallyl aldehyde <=> cis-3-Chloro-2-propene-1-ol. cis-3-Chloro-2-propene-1-ol + NAD+ <=> cis-3-Chloroallyl aldehyde + NADH + H+ (R05234, EC 1.1.1.1). Catalysed by S-(hydroxymethyl)glutathione dehydrogenase / alcohol dehydrogenase: SP68_03285; acetaldehyde dehydrogenase / alcohol dehydrogenase: SP68_04630; alcohol dehydrogenase, propanol-preferring: SP68_02810; alcohol dehydrogenase: SP68_15170.
* Chloroacetic acid <=> Chloroacetaldehyde. Chloroacetaldehyde + NAD+ + H2O <=> Chloroacetic acid + NADH + H+ (R05286, EC 1.2.1.3). Catalysed by aldehyde dehydrogenase (NAD+): SP68_08255.
* cis-2-Chloro-4-carboxymethylenebut-2-en-1,4-olide <=> 2-Chloromaleylacetate. cis-2-Chloro-4-carboxymethylenebut-2-en-1,4-olide + H2O <=> 2-Chloromaleylacetate (R05511, EC 3.1.1.45). Catalysed by carboxymethylenebutenolidase: SP68_11180, SP68_15755.
* D-Arabitol <=> D-Xylulose. D-Arabitol + NAD+ <=> D-Xylulose + NADH + H+ (R05604, EC 1.1.1.11). Catalysed by D-arabinitol 4-dehydrogenase: SP68_06675.
* D-Galactarate <=> 5-Dehydro-4-deoxy-D-glucarate. D-Galactarate <=> 5-Dehydro-4-deoxy-D-glucarate + H2O (R05608, EC 4.2.1.42). Catalysed by galactarate dehydratase: SP68_11850; L-talarate/galactarate dehydratase: SP68_03000.
* Reduced riboflavin <=> Riboflavin. Reduced riboflavin + NADP+ <=> Riboflavin + NADPH + H+ (R05707, EC 1.5.1.41). Catalysed by NAD(P)H-flavin reductase: SP68_15815.
* Cobalt-precorrin 3 <=> Cobalt-precorrin 4. Cobalt-precorrin 3 + S-Adenosyl-L-methionine <=> Cobalt-precorrin 4 + S-Adenosyl-L-homocysteine (R05809, EC 2.1.1.131). Catalysed by precorrin-3B C17-methyltransferase / cobalt-factor III methyltransferase: SP68_10085.
* D-Sorbitol <=> Sorbitol 6-phosphate. Protein N(pi)-phospho-L-histidine + D-Sorbitol <=> Protein histidine + Sorbitol 6-phosphate (R05820, EC 2.7.1.198). Catalysed by glucitol/sorbitol PTS system EIIA component: SP68_09360, SP68_24160; glucitol/sorbitol PTS system EIIB component: srlE (SP68_09355); glucitol/sorbitol PTS system EIIC component: srlA (SP68_09350).
* Sorbitol 6-phosphate <=> Sorbose 1-phosphate. Sorbitol 6-phosphate + NADP+ <=> Sorbose 1-phosphate + NADPH + H+ (R03234, EC 1.1.1.-). Catalysed by L-sorbose 1-phosphate reductase: SP68_16130.
* Sorbitol 6-phosphate <=> D-Fructose 6-phosphate. Sorbitol 6-phosphate + NAD+ <=> D-Fructose 6-phosphate + NADH + H+ (R07133, EC 1.1.1.140). Catalysed by sorbitol-6-phosphate 2-dehydrogenase: SP68_09365, SP68_16155.
* L-Allothreonine <=> Glycine. L-Allothreonine <=> Glycine + Acetaldehyde (R06171, EC 4.1.2.48). Catalysed by threonine aldolase: SP68_23080.
* (R,R)-Tartaric acid <=> 2-Hydroxy-3-oxosuccinate. (R,R)-Tartaric acid + NAD+ <=> 2-Hydroxy-3-oxosuccinate + NADH + H+ (R06180, EC 1.1.1.93). Catalysed by tartrate dehydrogenase/decarboxylase / D-malate dehydrogenase: SP68_23625, SP68_25295.
* 1-(1-Alkenyl)-sn-glycero-3-phosphoethanolamine <=> O-1-Alk-1-enyl-2-acyl-sn-glycero-3-phosphoethanolamine. O-1-Alk-1-enyl-2-acyl-sn-glycero-3-phosphoethanolamine + H2O <=> 1-(1-Alkenyl)-sn-glycero-3-phosphoethanolamine + Carboxylate (R07379, EC 3.1.1.4). Catalysed by phospholipase A1/A2: SP68_15705.
* (R)-Lipoate <=> Lipoyl-AMP. ATP + (R)-Lipoate <=> Diphosphate + Lipoyl-AMP (R07770, EC 6.3.1.20). Catalysed by lipoate---protein ligase: lplA.
* 2-Fluorobenzoate <=> 2-Fluorocyclohexadiene-cis,cis-1,2-diol-1-carboxylate. 2-Fluorobenzoate + NADH + H+ + Oxygen <=> 2-Fluorocyclohexadiene-cis,cis-1,2-diol-1-carboxylate + NAD+ (R08100, EC 1.14.12.10). Catalysed by benzoate/toluate 1,2-dioxygenase subunit alpha: SP68_02905; benzoate/toluate 1,2-dioxygenase subunit beta: SP68_02900; benzoate/toluate 1,2-dioxygenase reductase component: SP68_02895.
* 3-Fluorobenzoate <=> 5-Fluorocyclohexadiene-cis,cis-1,2-diol-1-carboxylate. 3-Fluorobenzoate + NADH + H+ + Oxygen <=> 5-Fluorocyclohexadiene-cis,cis-1,2-diol-1-carboxylate + NAD+ (R08109, EC 1.14.12.10). Catalysed by benzoate/toluate 1,2-dioxygenase subunit alpha: SP68_02905; benzoate/toluate 1,2-dioxygenase subunit beta: SP68_02900; benzoate/toluate 1,2-dioxygenase reductase component: SP68_02895.
* 5-Fluorocyclohexadiene-cis,cis-1,2-diol-1-carboxylate <=> 4-Fluorocatechol. 5-Fluorocyclohexadiene-cis,cis-1,2-diol-1-carboxylate + NAD+ <=> 4-Fluorocatechol + NADH + CO2 + H+ (R08112, EC 1.3.1.25). Catalysed by dihydroxycyclohexadiene carboxylate dehydrogenase: benD.
* 4-Fluorocatechol <=> 3-Fluoro-cis,cis-muconate. 4-Fluorocatechol + Oxygen <=> 3-Fluoro-cis,cis-muconate (R08115, EC 1.13.11.1). Catalysed by catechol 1,2-dioxygenase: SP68_02910.
* 3-Fluoro-cis,cis-muconate <=> 4-Fluoromuconolactone (R08116, EC 5.5.1.1). Catalysed by muconate cycloisomerase: SP68_02920.
* 4-Fluoromuconolactone <=> 2-Maleylacetate. 4-Fluoromuconolactone + H2O <=> 2-Maleylacetate + Hydrofluoric acid (R08121, EC 3.1.1.45). Catalysed by carboxymethylenebutenolidase: SP68_11180, SP68_15755.
* 4-Fluorobenzoate <=> 4-Fluorocyclohexadiene-cis,cis-1,2-diol-1-carboxylate. 4-Fluorobenzoate + NADH + H+ + Oxygen <=> 4-Fluorocyclohexadiene-cis,cis-1,2-diol-1-carboxylate + NAD+ (R08110, EC 1.14.12.10). Catalysed by benzoate/toluate 1,2-dioxygenase subunit alpha: SP68_02905; benzoate/toluate 1,2-dioxygenase subunit beta: SP68_02900; benzoate/toluate 1,2-dioxygenase reductase component: SP68_02895.
* 4-Fluorocyclohexadiene-cis,cis-1,2-diol-1-carboxylate <=> 4-Fluorocatechol. 4-Fluorocyclohexadiene-cis,cis-1,2-diol-1-carboxylate + NAD+ <=> 4-Fluorocatechol + NADH + CO2 + H+ (R08113, EC 1.3.1.25). Catalysed by dihydroxycyclohexadiene carboxylate dehydrogenase: benD.
* Ethanol <=> Acetaldehyde. Ethanol + Ubiquinone <=> Acetaldehyde + Ubiquinol (R09479, EC 1.1.5.5). Catalysed by alcohol dehydrogenase (quinone), cytochrome c subunit: SP68_04015.
* FADH2 <=> FAD. FADH2 + NAD+ <=> FAD + NADH + H+ (R09748, EC 1.5.1.36). Catalysed by flavin reductase (NADH): SP68_18035.
* Reduced riboflavin <=> Riboflavin. Reduced riboflavin + NAD+ <=> Riboflavin + NADH + H+ (R09750, EC 1.5.1.36, 1.5.1.41). Catalysed by flavin reductase (NADH): SP68_18035; NAD(P)H-flavin reductase: SP68_15815.
* 1D-chiro-Inositol <=> 1-Keto-D-chiro-inositol. 1D-chiro-Inositol + NAD+ <=> 1-Keto-D-chiro-inositol + NADH + H+ (R09951, EC 1.1.1.369). Catalysed by myo-inositol 2-dehydrogenase / D-chiro-inositol 1-dehydrogenase: SP68_17465, SP68_21030.
* 1-Keto-D-chiro-inositol <=> 2,4,6/3,5-Pentahydroxycyclohexanone (R09952, EC 5.3.99.11). Catalysed by 2-keto-myo-inositol isomerase: SP68_17435.
* Linamarin <=> Acetone cyanohydrin. Linamarin + H2O <=> Acetone cyanohydrin + beta-D-Glucose (R10040, EC 3.2.1.21). Catalysed by beta-glucosidase: SP68_06790, SP68_24525.
* Biotin sulfoxide <=> Biotin. Biotin sulfoxide + NADPH + H+ <=> Biotin + NADP+ + H2O (R10127, EC 1.-.-.-). Catalysed by biotin/methionine sulfoxide reductase: SP68_13705, SP68_21760.
* Propane-1,2-diol <=> Hydroxyacetone. Propane-1,2-diol + NAD+ <=> Hydroxyacetone + NADH + H+ (R10717, EC 1.1.1.6). Catalysed by glycerol dehydrogenase: gldA.
* L-Allothreonine <=> L-2-Amino-3-oxobutanoic acid. L-Allothreonine + NADP+ <=> L-2-Amino-3-oxobutanoic acid + NADPH + H+ (R10851, EC 1.1.1.381). Catalysed by 3-hydroxy acid dehydrogenase / malonic semialdehyde reductase: SP68_01355.
* (S)-2-Aminobutanoate <=> 2-Oxobutanoate. (S)-2-Aminobutanoate + 2-Oxoglutarate <=> 2-Oxobutanoate + L-Glutamate (R10991, EC 2.6.1.42). Catalysed by branched-chain amino acid aminotransferase: SP68_15470.
* (S)-2-Aminobutanoate <=> gamma-L-Glutamyl-L-2-aminobutyrate. ATP + L-Glutamate + (S)-2-Aminobutanoate <=> ADP + Orthophosphate + gamma-L-Glutamyl-L-2-aminobutyrate (R10993, EC 6.3.2.2). Catalysed by glutamate---cysteine ligase: SP68_09260.
* gamma-L-Glutamyl-L-2-aminobutyrate <=> Ophthalmate. ATP + gamma-L-Glutamyl-L-2-aminobutyrate + Glycine <=> ADP + Orthophosphate + Ophthalmate (R10994, EC 6.3.2.3). Catalysed by glutathione synthase: SP68_10990.
* (R)-Lipoate <=> Enzyme N6-(lipoyl)lysine. ATP + (R)-Lipoate + [Lipoyl-carrier protein]-L-lysine <=> Protein N6-(lipoyl)lysine + AMP + Diphosphate (R11143, EC 6.3.1.20). Catalysed by lipoate---protein ligase: lplA.
* Oxamate <=> Oxalate. Oxamate + H2O <=> Oxalate + Ammonia (R11617, EC 3.5.1.126). Catalysed by oxamate amidohydrolase: SP68_02345.
* H. pylori KDO2-lipid IVA <=> Stearoyl-KDO2-lipid IVA. Octadecanoyl-[acyl-carrier protein] + H. pylori KDO2-lipid IVA <=> Stearoyl-KDO2-lipid IVA + Acyl-carrier protein (R12193, EC 2.3.1.-). Catalysed by Kdo2-lipid IVA lauroyltransferase/acyltransferase: SP68_20970, SP68_23885.
* Acyl-[acyl-carrier protein] <=> Acyl phosphate. Acyl-[acyl-carrier protein] + Orthophosphate <=> Acyl phosphate + Acyl-carrier protein (R12240, EC 2.3.1.274). Catalysed by phosphate acyltransferase: SP68_23980.
* (R)-Lipoate <=> Lipoylprotein. ATP + (R)-Lipoate + Glycine cleavage system H <=> Lipoylprotein + AMP + Diphosphate (R12433, EC 6.3.1.20). Catalysed by lipoate---protein ligase: lplA.
* Dihydrolipoate <=> Dihydrolipoyl-AMP. ATP + Dihydrolipoate <=> Dihydrolipoyl-AMP + Diphosphate (R12434). Catalysed by lipoate---protein ligase: lplA.
* Daidzin <=> Daidzein. Daidzin + H2O <=> Daidzein + beta-D-Glucose (R13051, EC 3.2.1.21). Catalysed by beta-glucosidase: SP68_06790, SP68_24525.
* Acyl-[acyl-carrier protein] + Malonyl-[acyl-carrier protein] <=> 3-Oxoacyl-[acyl-carrier protein] + CO2 + Acyl-carrier protein (R02768, EC 2.3.1.179, 2.3.1.41). Catalysed by 3-oxoacyl-[acyl-carrier-protein] synthase I: SP68_07640; 3-oxoacyl-[acyl-carrier-protein] synthase II: SP68_02390, SP68_24005.

## Other genes on the map
* SP68_25830: cyd operon protein YbgT [K00424; EC 7.1.1.7]
* SP68_14830: F0F1 ATP synthase subunit A [K02108]
* SP68_14820: F0F1 ATP synthase subunit B [K02109]
* SP68_14825: ATP F0F1 synthase subunit C [K02110]
* SP68_14810: F0F1 ATP synthase subunit alpha [K02111; EC 7.1.2.2, 7.2.2.1]
* SP68_14800: F0F1 ATP synthase subunit beta [K02112; EC 7.1.2.2, 7.2.2.1]
* SP68_14815: F0F1 ATP synthase subunit delta [K02113]
* atpC (SP68_14795): F0F1 ATP synthase subunit epsilon [K02114]
* SP68_14805: F0F1 ATP synthase subunit gamma [K02115]
* SP68_20440: cytochrome o ubiquinol oxidase subunit III [K02299]
* SP68_20435: cytochrome o ubiquinol oxidase subunit IV [K02300]
* fucU (SP68_09970): L-fucose mutarotase [K02431; EC 5.1.3.29]
* SP68_22050: glucosamine-6-phosphate deaminase [K02564; EC 3.5.99.6]
* SP68_13985: lipopolysaccharide heptosyltransferase 1 [K02841; EC 2.4.99.23]
* SP68_13980: ADP-heptose--LPS heptosyltransferase [K02843; EC 2.4.99.24]
* SP68_14015: glycosyl transferase family 1 [K02844; EC 2.4.1.-]
* SP68_14010: putative lipopolysaccharide heptosyltransferase III [K02849; EC 2.4.99.25]
* SP68_05385: peptidoglycan synthase [K03587; EC 3.4.16.4]
* SP68_18905: peptidoglycan glycosyltransferase FtsI [K03587; EC 3.4.16.4]
* SP68_12240: monofunctional biosynthetic peptidoglycan transglycosylase [K03814; EC 2.4.99.28]
* SP68_24070: NADH dehydrogenase [K03885; EC 1.6.5.9]
* SP68_19290: penicillin-binding protein 1B [K05365; EC 2.4.99.28, 3.4.16.4]
* SP68_12980: carboxypeptidase/penicillin-binding protein 1A [K05366; EC 2.4.99.28, 3.4.16.4]
* SP68_08335: penicillin-binding protein 1C [K05367; EC 2.4.99.28]
* SP68_02655: penicillin-binding protein 2 [K05515; EC 3.4.16.4]
* SP68_21890: penicillin-binding protein 2 [K05515; EC 3.4.16.4]
* SP68_06240: serine-type D-Ala-D-Ala carboxypeptidase [K07258; EC 3.4.16.4]
* SP68_21875: serine-type D-Ala-D-Ala carboxypeptidase [K07258; EC 3.4.16.4]
* SP68_22915: peptidase M15 [K07258; EC 3.4.16.4]
* SP68_12115: serine-type D-Ala-D-Ala carboxypeptidase [K07259; EC 3.4.16.4, 3.4.21.-]
* SP68_11975: hypothetical protein [K24843]
* SP68_05270: isomerase/hydrolase [K29029; EC 5.3.2.2]

## Modules complete in this genome
* Valine/isoleucine biosynthesis, pyruvate => valine / 2-oxobutanoate => isoleucine (M00019)
* Serine biosynthesis, glycerate-3P => serine (M00020)
* Cysteine biosynthesis, serine => cysteine (M00021)
* Shikimate pathway, phosphoenolpyruvate + erythrose-4P => chorismate (M00022)
* Tryptophan biosynthesis, chorismate => tryptophan (M00023)
* Phenylalanine biosynthesis, chorismate => phenylpyruvate => phenylalanine (M00024)
* Tyrosine biosynthesis, chorismate => HPP => tyrosine (M00025)
* Riboflavin biosynthesis, plants and bacteria, GTP => riboflavin/FMN/FAD (M00125)
* Tetrahydrofolate biosynthesis, GTP => THF (M00126)
* Fumarate reductase, prokaryotes (M00150)
* C10-C20 isoprenoid biosynthesis, bacteria (M00364)
* Histidine biosynthesis, PRPP => histidine (M00026)
* Ornithine biosynthesis, glutamate => ornithine (M00028)
* Methionine degradation (M00035)
* Thiamine biosynthesis, prokaryotes, AIR (+ DXP/tyrosine) => TMP/TPP (M00127)
* De novo purine biosynthesis, PRPP + glutamine => IMP (M00048)
* Adenine ribonucleotide biosynthesis, IMP => ADP,ATP (M00049)
* Guanine ribonucleotide biosynthesis, IMP => GDP,GTP (M00050)
* De novo pyrimidine biosynthesis, glutamine (+ PRPP) => UMP (M00051)
* Pyrimidine ribonucleotide biosynthesis, UMP => UDP/UTP,CDP/CTP (M00052)
* Polyamine biosynthesis, arginine => ornithine => putrescine (M00134)
* Deoxyribonucleotide biosynthesis, ADP/GDP/CDP/UDP => dATP/dGTP/dCTP/dUTP (M00053)
* Methionine salvage pathway (M00034)
* beta-Oxidation, acyl-CoA synthesis (M00086)
* Polyamine biosynthesis, arginine => agmatine => putrescine => spermidine (M00133)
* GABA biosynthesis, prokaryotes, putrescine => GABA (M00136)
* KDO2-lipid A biosynthesis, Raetz pathway, LpxL-LpxM type (M00060)
* Glucuronate degradation, glucuronate => pyruvate + glyceraldehyde-3P (M00061)
* CMP-KDO biosynthesis, ribulose-5P => CMP-KDO (M00063)
* ADP-LDmanHep biosynthesis, sedoheptulose-7P => ADP-LDmanHep (M00064)
* Cytochrome bd ubiquinol oxidase (M00153)
* Cysteine biosynthesis, homocysteine + serine => cysteine (M00338)
* Histidine degradation, histidine => N-formiminoglutamate => glutamate (M00045)
* NADH:quinone oxidoreductase, prokaryotes (M00144)
* Succinate dehydrogenase, prokaryotes (M00149)
* Citrate cycle, first carbon oxidation, oxaloacetate => 2-oxoglutarate (M00010)
* Citrate cycle, second carbon oxidation, 2-oxoglutarate => oxaloacetate (M00011)
* Glyoxylate cycle (M00012)
* Glycolysis, core module involving three-carbon compounds (M00002)
* Gluconeogenesis, oxaloacetate => fructose-6P (M00003)
* Pentose phosphate pathway (Pentose phosphate cycle) (M00004)
* PRPP biosynthesis, ribose-5P => PRPP (M00005)
* Pentose phosphate pathway, oxidative phase, glucose-6P => ribulose-5P (M00006)
* Glycolysis (Embden-Meyerhof pathway), glucose => pyruvate (M00001)
* NAD biosynthesis, aspartate => quinolinate => NAD (M00115)
* Ubiquinone biosynthesis, prokaryotes, chorismate (+ polyprenyl-PP) => ubiquinol (M00117)
* Glutathione biosynthesis, glutamate => glutathione (M00118)
* Pantothenate biosynthesis, valine/L-aspartate => pantothenate (M00119)
* Pentose phosphate pathway, non-oxidative phase, fructose-6P => ribose-5P (M00007)
* Entner-Doudoroff pathway, glucose-6P => glyceraldehyde-3P + pyruvate (M00008)
* Citrate cycle (TCA cycle, Krebs cycle) (M00009)
* Proline biosynthesis, glutamate => proline (M00015)
* Lysine biosynthesis, succinyl-DAP pathway, aspartate => lysine (M00016)
* Methionine biosynthesis, aspartate => homoserine => methionine (M00017)
* Threonine biosynthesis, aspartate => homoserine => threonine (M00018)
* Coenzyme A biosynthesis, pantothenate => CoA (M00120)
* Heme biosynthesis, plants and bacteria, glutamate => heme (M00121)
* Cobalamin biosynthesis, cobyrinate a,c-diamide => cobalamin (M00122)
* Biotin biosynthesis, pimeloyl-ACP/CoA => biotin (M00123)
* Pyridoxal phosphate biosynthesis, erythrose-4P => pyridoxal-P (M00124)
* C5 isoprenoid biosynthesis, non-mevalonate pathway (M00096)
* Assimilatory sulfate reduction, sulfate => H2S (M00176)
* Homoprotocatechuate degradation, homoprotocatechuate => 2-oxohept-3-enedioate (M00533)
* Trans-cinnamate degradation, trans-cinnamate => acetyl-CoA (M00545)
* UDP-Glc biosynthesis, Glc => UDP-Glc (M00549)
* Ascorbate degradation, ascorbate => D-xylulose-5P (M00550)
* Galactonate degradation, De Ley-Doudoroff pathway, galactonate => glycerate-3P (M00552)
* Betaine biosynthesis, choline => betaine (M00555)
* Glycine cleavage system (M00621)
* Galactose degradation, Leloir pathway, galactose => alpha-D-glucose-1P (M00632)
* Und-P-alpha-L-Ara4N biosynthesis, UDP-Glc => UDP-L-Ara4FN => Und-P-alpha-L-Ara4N (M00761)
* Cytochrome o ubiquinol oxidase (M00417)
* Assimilatory nitrate reduction, nitrate => ammonia (M00531)
* UDP-Gal biosynthesis, Gal => UDP-Gal (M00554)
* Dissimilatory nitrate reduction, nitrate => ammonia (M00530)
* Benzoate degradation, benzoate => catechol / methylbenzoate => methylcatechol (M00551)
* Catechol ortho-cleavage, catechol => 3-oxoadipate (M00568)
* Isoleucine biosynthesis, threonine => 2-oxobutanoate => isoleucine (M00570)
* Pimeloyl-ACP biosynthesis, BioC-BioH pathway, malonyl-ACP => pimeloyl-ACP (M00572)
* Galacturonate degradation, bacteria, galacturonate => pyruvate + glyceraldehyde-3P (M00631)
* F-type ATPase, prokaryotes and chloroplasts (M00157)
* Phosphate acetyltransferase-acetate kinase pathway, acetyl-CoA => acetate (M00579)
* Leucine biosynthesis, 2-oxoisovalerate => 2-oxoisocaproate (M00432)
* Fatty acid biosynthesis, initiation (M00082)
* Fatty acid biosynthesis, elongation (M00083)
* CAM (Crassulacean acid metabolism), dark (M00168)
* Pyruvate oxidation, pyruvate => acetyl-CoA (M00307)
* beta-Oxidation (M00087)
* Phosphatidylethanolamine (PE) biosynthesis, PA => PS => PE (M00093)
* Nitrogen fixation, nitrogen => ammonia (M00175)
* Arginine biosynthesis, ornithine => arginine (M00844)
* Siroheme biosynthesis, glutamyl-tRNA => siroheme (M00846)
* Glycogen degradation, glycogen => glucose-6P (M00855)
* Glycogen biosynthesis, glucose-1P => glycogen/starch (M00854)
* Arginine succinyltransferase pathway, arginine => glutamate (M00879)
* Lipoic acid biosynthesis, plants and bacteria, octanoyl-ACP => dihydrolipoyl-E2/H (M00881)
* Molybdenum cofactor biosynthesis, GTP => molybdenum cofactor (M00880)
* Phenylacetate degradation, phenylaxetate => acetyl-CoA/succinyl-CoA (M00878)
* Pyrimidine deoxyribonucleotide biosynthesis, UDP => dTTP (M00938)
* Pyrimidine degradation, uracil => 3-hydroxypropanoate (M00939)
* Hydroxyproline degradation, trans-4-hydroxy-L-proline => 2-oxoglutarate (M00948)
* Proline degradation, proline => glutamate (M00970)
* Lysine degradation, bacteria, L-lysine => succinate (M00956)
* UDP-GlcNAc biosynthesis, prokaryotes, Fru-6P => UDP-GlcNAc (M00909)
* Thiamine salvage pathway, HMP/HET => TMP (M00899)
* Ubiquinone biosynthesis, O2-independent, prokaryotes, chorismate (+ polyprenyl-PP) => ubiquinol (M00989)
* UDP-MurNAc biosynthesis, Fru-6P => UDP-MurNAc (M00995)
* GDP-L-Fuc biosynthesis, GDP-Man => GDP-L-Fuc (M01016)
* PreQ1 biosynthesis, GTP => 7-Aminomethyl-7-deazaguanine (M00988)
* UDP-GlcA/GalA biosynthesis, UDP-Glc => UDP-GlcA => UDP-GalA (M00999)
* UDP-ManNAcA biosynthesis, UDP-GlcNAc => UDP-ManNAcA (M01014)
* dTDP-D-Fuc4NAc biosynthesis, Glc-1P => dTDP-D-Fuc4NAc (M01025)
* GDP-Man biosynthesis, Fru-6P => GDP-Man (M01000)

## Related pathways
* Glycolysis / Gluconeogenesis; Citrate cycle (TCA cycle); Pentose phosphate pathway; Pentose and glucuronate interconversions; Fructose and mannose metabolism; Galactose metabolism; Ascorbate and aldarate metabolism; Fatty acid biosynthesis; Fatty acid degradation; Mycolic acid biosynthesis; Ubiquinone and other terpenoid-quinone biosynthesis; Oxidative phosphorylation; Arginine biosynthesis; Purine metabolism; Pyrimidine metabolism; Alanine, aspartate and glutamate metabolism; Glycine, serine and threonine metabolism; Monobactam biosynthesis; Cysteine and methionine metabolism; Valine, leucine and isoleucine degradation; Valine, leucine and isoleucine biosynthesis; Lysine biosynthesis; Lysine degradation; Arginine and proline metabolism; Carbapenem biosynthesis; Histidine metabolism; Tyrosine metabolism; Phenylalanine metabolism; Chlorocyclohexane and chlorobenzene degradation; Benzoate degradation; Fluorobenzoate degradation; Tryptophan metabolism; Phenylalanine, tyrosine and tryptophan biosynthesis; Novobiocin biosynthesis; beta-Alanine metabolism; Taurine and hypotaurine metabolism; Phosphonate and phosphinate metabolism; Selenocompound metabolism; Cyanoamino acid metabolism; D-Amino acid metabolism; Glutathione metabolism; Starch and sucrose metabolism; Other glycan degradation; Amino sugar and nucleotide sugar metabolism; Streptomycin biosynthesis; Polyketide sugar unit biosynthesis; Acarbose and validamycin biosynthesis; Lipopolysaccharide biosynthesis; Biosynthesis of various nucleotide sugars; O-Antigen repeat unit biosynthesis; Exopolysaccharide biosynthesis; Peptidoglycan biosynthesis; Teichoic acid biosynthesis; Glycerolipid metabolism; Inositol phosphate metabolism; Glycerophospholipid metabolism; Ether lipid metabolism; alpha-Linolenic acid metabolism; Sphingolipid metabolism; Pyruvate metabolism; Dioxin degradation; Xylene degradation; Toluene degradation; Chloroalkane and chloroalkene degradation; Naphthalene degradation; Aminobenzoate degradation; Glyoxylate and dicarboxylate metabolism; Nitrotoluene degradation; Propanoate metabolism; Styrene degradation; Butanoate metabolism; C5-Branched dibasic acid metabolism; One carbon pool by folate; Methane metabolism; Carbon fixation by Calvin cycle; Other carbon fixation pathways; Thiamine metabolism; Riboflavin metabolism; Vitamin B6 metabolism; Nicotinate and nicotinamide metabolism; Pantothenate and CoA biosynthesis; Biotin metabolism; Lipoic acid metabolism; Folate biosynthesis; Atrazine degradation; Porphyrin metabolism; Terpenoid backbone biosynthesis; Pinene, camphor and geraniol degradation; Nitrogen metabolism; Sulfur metabolism; Caprolactam degradation; Degradation of flavonoids; Steroid degradation; Biosynthesis of various plant secondary metabolites; Biosynthesis of unsaturated fatty acids; Biosynthesis of siderophore group nonribosomal peptides
